Transport, Inner Membrane in an organism or community that the file does not name (part 2 of 2)
Subsystem of SRR9206077.asm1 (Gibbons-Lab/2021_microbiome_course_data), a genome-scale metabolic model of an organism or community that the file does not name. It holds 223 reactions and 82 genes.
The model file names no subsystems; reactions are grouped by the subsystem or pathway that their identifiers have in BiGG, VMH, KEGG or MetaCyc, so a group may be only a fragment of its pathway.

123. Phosphatidate transport via ABC system (n-C14:1, periplasm) (PA141abcpp)
   ATP [cytosol] + H2O [cytosol] + 1,2-ditetradec-7-enoyl-sn-glycerol 3-phosphate [cytosol] => ADP [cytosol] + H+ [cytosol] + 1,2-ditetradec-7-enoyl-sn-glycerol 3-phosphate [periplasm] + Phosphate [cytosol]
   Genes: k141_110_32

124. Phosphatidate transport via ABC system (n-C16:0, periplasm) (PA160abcpp)
   ATP [cytosol] + H2O [cytosol] + 1,2-dihexadecanoyl-sn-glycerol 3-phosphate [cytosol] => ADP [cytosol] + H+ [cytosol] + 1,2-dihexadecanoyl-sn-glycerol 3-phosphate [periplasm] + Phosphate [cytosol]
   Genes: k141_110_32

125. Phosphatidate transport via ABC system (n-C16:1, periplasm) (PA161abcpp)
   ATP [cytosol] + H2O [cytosol] + 1,2-dihexadec-9-enoyl-sn-glycerol 3-phosphate [cytosol] => ADP [cytosol] + H+ [cytosol] + 1,2-dihexadec-9-enoyl-sn-glycerol 3-phosphate [periplasm] + Phosphate [cytosol]
   Genes: k141_110_32

126. Phosphatidate transport via ABC system (n-C18:0, periplasm) (PA180abcpp)
   ATP [cytosol] + H2O [cytosol] + 1,2-dioctadecanoyl-sn-glycerol 3-phosphate [cytosol] => ADP [cytosol] + H+ [cytosol] + 1,2-dioctadecanoyl-sn-glycerol 3-phosphate [periplasm] + Phosphate [cytosol]
   Genes: k141_110_32

127. Phosphatidate transport via ABC system (n-C18:1, periplasm) (PA181abcpp)
   ATP [cytosol] + H2O [cytosol] + 1,2-dioctadec-11-enoyl-sn-glycerol 3-phosphate [cytosol] => ADP [cytosol] + H+ [cytosol] + 1,2-dioctadec-11-enoyl-sn-glycerol 3-phosphate [periplasm] + Phosphate [cytosol]
   Genes: k141_110_32

128. Phosphatidylethanolamine transport via ABC system (n-C12:0, periplasm) (PE120abcpp)
   ATP [cytosol] + H2O [cytosol] + Phosphatidylethanolamine (didodecanoyl, n-C12:0) [cytosol] => ADP [cytosol] + H+ [cytosol] + Phosphatidylethanolamine (didodecanoyl, n-C12:0) [periplasm] + Phosphate [cytosol]
   Genes: k141_110_32

129. Phosphatidylethanolamine transport via ABC system (n-C14:0, periplasm) (PE140abcpp)
   ATP [cytosol] + H2O [cytosol] + Phosphatidylethanolamine (ditetradecanoyl, n-C14:0) [cytosol] => ADP [cytosol] + H+ [cytosol] + Phosphatidylethanolamine (ditetradecanoyl, n-C14:0) [periplasm] + Phosphate [cytosol]
   Genes: k141_110_32

130. Phosphatidylethanolamine transport via ABC system (n-C14:1, periplasm) (PE141abcpp)
   ATP [cytosol] + H2O [cytosol] + Phosphatidylethanolamine (ditetradec-7-enoyl, n-C14:1) [cytosol] => ADP [cytosol] + H+ [cytosol] + Phosphatidylethanolamine (ditetradec-7-enoyl, n-C14:1) [periplasm] + Phosphate [cytosol]
   Genes: k141_110_32

131. Phosphatidylethanolamine transport via ABC system (n-C16:0, periplasm) (PE160abcpp)
   ATP [cytosol] + H2O [cytosol] + Phosphatidylethanolamine (dihexadecanoyl, n-C16:0) [cytosol] => ADP [cytosol] + H+ [cytosol] + Phosphatidylethanolamine (dihexadecanoyl, n-C16:0) [periplasm] + Phosphate [cytosol]
   Genes: k141_110_32

132. Phosphatidylethanolamine transport via ABC system (n-C16:1, periplasm) (PE161abcpp)
   ATP [cytosol] + H2O [cytosol] + Phosphatidylethanolamine (dihexadec-9enoyl, n-C16:1) [cytosol] => ADP [cytosol] + H+ [cytosol] + Phosphatidylethanolamine (dihexadec-9enoyl, n-C16:1) [periplasm] + Phosphate [cytosol]
   Genes: k141_110_32

133. Phosphatidylethanolamine transport via ABC system (n-C18:0, periplasm) (PE180abcpp)
   ATP [cytosol] + H2O [cytosol] + Phosphatidylethanolamine (dioctadecanoyl, n-C18:0) [cytosol] => ADP [cytosol] + H+ [cytosol] + Phosphatidylethanolamine (dioctadecanoyl, n-C18:0) [periplasm] + Phosphate [cytosol]
   Genes: k141_110_32

134. Phosphatidylethanolamine transport via ABC system (n-C18:1, periplasm) (PE181abcpp)
   ATP [cytosol] + H2O [cytosol] + Phosphatidylethanolamine (dioctadec-11-enoyl, n-C18:1) [cytosol] => ADP [cytosol] + H+ [cytosol] + Phosphatidylethanolamine (dioctadec-11-enoyl, n-C18:1) [periplasm] + Phosphate [cytosol]
   Genes: k141_110_32

135. Phosphatidylglycerol transport via ABC system (n-C12:0, periplasm) (PG120abcpp)
   ATP [cytosol] + H2O [cytosol] + Phosphatidylglycerol (didodecanoyl, n-C12:0) [cytosol] => ADP [cytosol] + H+ [cytosol] + Phosphatidylglycerol (didodecanoyl, n-C12:0) [periplasm] + Phosphate [cytosol]
   Genes: k141_110_32

136. Phosphatidylglycerol transport via ABC system (n-C14:0, periplasm) (PG140abcpp)
   ATP [cytosol] + H2O [cytosol] + Phosphatidylglycerol (ditetradecanoyl, n-C14:0) [cytosol] => ADP [cytosol] + H+ [cytosol] + Phosphatidylglycerol (ditetradecanoyl, n-C14:0) [periplasm] + Phosphate [cytosol]
   Genes: k141_110_32

137. Phosphatidylglycerol transport via ABC system (n-C14:1, periplasm) (PG141abcpp)
   ATP [cytosol] + H2O [cytosol] + Phosphatidylglycerol (ditetradec-7-enoyl, n-C14:1) [cytosol] => ADP [cytosol] + H+ [cytosol] + Phosphatidylglycerol (ditetradec-7-enoyl, n-C14:1) [periplasm] + Phosphate [cytosol]
   Genes: k141_110_32

138. Phosphatidylglycerol transport via ABC system (n-C16:0, periplasm) (PG160abcpp)
   ATP [cytosol] + H2O [cytosol] + Phosphatidylglycerol (dihexadecanoyl, n-C16:0) [cytosol] => ADP [cytosol] + H+ [cytosol] + Phosphatidylglycerol (dihexadecanoyl, n-C16:0) [periplasm] + Phosphate [cytosol]
   Genes: k141_110_32

139. Phosphatidylglycerol transport via ABC system (n-C16:1, periplasm) (PG161abcpp)
   ATP [cytosol] + H2O [cytosol] + Phosphatidylglycerol (dihexadec-9-enoyl, n-C16:1) [cytosol] => ADP [cytosol] + H+ [cytosol] + Phosphatidylglycerol (dihexadec-9-enoyl, n-C16:1) [periplasm] + Phosphate [cytosol]
   Genes: k141_110_32

140. Phosphatidylglycerol transport via ABC system (n-C18:0, periplasm) (PG180abcpp)
   ATP [cytosol] + H2O [cytosol] + Phosphatidylglycerol (dioctadecanoyl, n-C18:0) [cytosol] => ADP [cytosol] + H+ [cytosol] + Phosphatidylglycerol (dioctadecanoyl, n-C18:0) [periplasm] + Phosphate [cytosol]
   Genes: k141_110_32

141. Phosphatidylglycerol transport via ABC system (n-C18:1, periplasm) (PG181abcpp)
   ATP [cytosol] + H2O [cytosol] + Phosphatidylglycerol (dioctadec-11-enoyl, n-C18:1) [cytosol] => ADP [cytosol] + H+ [cytosol] + Phosphatidylglycerol (dioctadec-11-enoyl, n-C18:1) [periplasm] + Phosphate [cytosol]
   Genes: k141_110_32

142. Phosphatidylglycerophosphate transport via ABC system (n-C12:0, periplasm) (PGP120abcpp)
   ATP [cytosol] + H2O [cytosol] + Phosphatidylglycerophosphate (didodecanoyl, n-C12:0) [cytosol] => ADP [cytosol] + H+ [cytosol] + Phosphatidylglycerophosphate (didodecanoyl, n-C12:0) [periplasm] + Phosphate [cytosol]
   Genes: k141_110_32

143. Phosphatidylglycerophosphate transport via ABC system (n-C14:0, periplasm) (PGP140abcpp)
   ATP [cytosol] + H2O [cytosol] + Phosphatidylglycerophosphate (ditetradecanoyl, n-C14:0) [cytosol] => ADP [cytosol] + H+ [cytosol] + Phosphatidylglycerophosphate (ditetradecanoyl, n-C14:0) [periplasm] + Phosphate [cytosol]
   Genes: k141_110_32

144. Phosphatidylglycerophosphate transport via ABC system (n-C14:1, periplasm) (PGP141abcpp)
   ATP [cytosol] + H2O [cytosol] + Phosphatidylglycerophosphate (ditetradec-7-enoyl, n-C14:1) [cytosol] => ADP [cytosol] + H+ [cytosol] + Phosphatidylglycerophosphate (ditetradec-7-enoyl, n-C14:1) [periplasm] + Phosphate [cytosol]
   Genes: k141_110_32

145. Phosphatidylglycerophosphate transport via ABC system (n-C16:0, periplasm) (PGP160abcpp)
   ATP [cytosol] + H2O [cytosol] + Phosphatidylglycerophosphate (dihexadecanoyl, n-C16:0) [cytosol] => ADP [cytosol] + H+ [cytosol] + Phosphatidylglycerophosphate (dihexadecanoyl, n-C16:0) [periplasm] + Phosphate [cytosol]
   Genes: k141_110_32

146. Phosphatidylglycerophosphate transport via ABC system (n-C16:1, periplasm) (PGP161abcpp)
   ATP [cytosol] + H2O [cytosol] + Phosphatidylglycerophosphate (dihexadec-9-enoyl, n-C16:1) [cytosol] => ADP [cytosol] + H+ [cytosol] + Phosphatidylglycerophosphate (dihexadec-9-enoyl, n-C16:1) [periplasm] + Phosphate [cytosol]
   Genes: k141_110_32

147. Phosphatidylglycerophosphate transport via ABC system (n-C18:0, periplasm) (PGP180abcpp)
   ATP [cytosol] + H2O [cytosol] + Phosphatidylglycerophosphate (dioctadecanoyl, n-C18:0) [cytosol] => ADP [cytosol] + H+ [cytosol] + Phosphatidylglycerophosphate (dioctadecanoyl, n-C18:0) [periplasm] + Phosphate [cytosol]
   Genes: k141_110_32

148. Phosphatidylglycerophosphate transport via ABC system (n-C18:1, periplasm) (PGP181abcpp)
   ATP [cytosol] + H2O [cytosol] + Phosphatidylglycerophosphate (dioctadec-11-enoyl, n-C18:1) [cytosol] => ADP [cytosol] + H+ [cytosol] + Phosphatidylglycerophosphate (dioctadec-11-enoyl, n-C18:1) [periplasm] + Phosphate [cytosol]
   Genes: k141_110_32

149. Phosphate transport in via three Na+ symporter (periplasm) (PIt7ipp)
   3 Sodium [periplasm] + Phosphate [periplasm] => 3 Sodium [cytosol] + Phosphate [cytosol]
   Genes: k141_40_13

150. Inorganic diphosphatase (one proton translocation) (periplasm) (PPA_1pp), EC 3.6.1.1
   H2O [cytosol] + Diphosphate [cytosol] => H+ [periplasm] + 2 Phosphate [cytosol]
   Genes: k141_110_6

151. L-Prolinylglycine (Pro-Gly) transport via ABC system (periplasm) (PROGLYabcpp)
   ATP [cytosol] + H2O [cytosol] + L-Prolinylglycine [periplasm] => ADP [cytosol] + H+ [cytosol] + Phosphate [cytosol] + L-Prolinylglycine [cytosol]
   Genes: k141_43_138

152. L-proline transport via ABC system (periplasm) (PROabcpp)
   ATP [cytosol] + H2O [cytosol] + L-Proline [periplasm] => ADP [cytosol] + H+ [cytosol] + Phosphate [cytosol] + L-Proline [cytosol]
   Genes: k141_129_62 or k141_55_5 or k141_56_153 or (k141_55_5 and k141_55_6) or (k141_55_5 and k141_55_6 and k141_55_7)

153. Putrescine transport via ABC system (periplasm) (PTRCabcpp), EC 3.6.3.31
   ATP [cytosol] + H2O [cytosol] + Putrescine [periplasm] => ADP [cytosol] + H+ [cytosol] + Phosphate [cytosol] + Putrescine [cytosol]
   Genes: k141_9_16 or (k141_91_32 and k141_9_18) or (k141_9_16 and k141_9_17) or (k141_9_16 and k141_9_18) or (k141_91_32 and k141_9_17 and k141_9_18) or (k141_98_14 and k141_9_17 and k141_9_18) or (k141_9_16 and k141_9_17 and k141_9_18)

154. P methyltoluene passive diffusion (P_XYLtpp)
   P-methyltoluene [periplasm] => P-methyltoluene [cytosol]

155. R 3 Hydroxyphenyl acid transport diffusion C100   periplasm (RHAP100tpp)
   3 Hydroxy 10 phenyldecanoic acid [periplasm] <=> 3 Hydroxy 10 phenyldecanoic acid [cytosol]

156. R 3 Hydroxyphenyl acid transport diffusion C50   periplasm (RHAP50tpp)
   3 Hydroxy 5 phenylpentanoic acic [periplasm] <=> 3 Hydroxy 5 phenylpentanoic acic [cytosol]

157. R 3 Hydroxyphenyl acid transport diffusion C60   periplasm (RHAP60tpp)
   3 Hydroxy 6 phenylhexanoic acid [periplasm] <=> 3 Hydroxy 6 phenylhexanoic acid [cytosol]

158. R 3 Hydroxyphenyl acid transport diffusion C70   periplasm (RHAP70tpp)
   3 Hydroxy 7 phenylheptanoic acid [periplasm] <=> 3 Hydroxy 7 phenylheptanoic acid [cytosol]

159. R 3 Hydroxyphenyl acid transport diffusion C80   periplasm (RHAP80tpp)
   3 Hydroxy 8 phenyloctanoic acid [periplasm] <=> 3 Hydroxy 8 phenyloctanoic acid [cytosol]

160. R 3 Hydroxyphenyl acid transport diffusion C90   periplasm (RHAP90tpp)
   3 Hydroxy 9 phenylnonanoic acid [periplasm] <=> 3 Hydroxy 9 phenylnonanoic acid [cytosol]

161. D-ribose transport via ABC system (periplasm) (RIBabcpp), EC 3.6.3.17
   ATP [cytosol] + H2O [cytosol] + D-Ribose [periplasm] => ADP [cytosol] + H+ [cytosol] + Phosphate [cytosol] + D-Ribose [cytosol]
   Genes: k141_110_11 or k141_26_154 or k141_51_14

162. L-rhamnose transport via proton symport (periplasm) (RMNtpp)
   H+ [periplasm] + L-Rhamnose [periplasm] => H+ [cytosol] + L-Rhamnose [cytosol]
   Genes: k141_147_30

163. Salmochelin S4 transport via ABC system periplasm (SALCHS4abcpp)
   ATP [cytosol] + H2O [cytosol] + Salmochelin-S4 [cytosol] => ADP [cytosol] + H+ [cytosol] + Phosphate [cytosol] + Salmochelin-S4 [periplasm]
   Genes: k141_110_32

164. Sulfite transport via ABC system (periplasm) (SO3abcpp)
   ATP [cytosol] + H2O [cytosol] + Sulfite [periplasm] => ADP [cytosol] + H+ [cytosol] + Phosphate [cytosol] + Sulfite [cytosol]
   Genes: k141_73_8

165. Sulfate transport via sodium symport (SO4t4pp_1)
   Sodium [periplasm] + Sulfate [periplasm] => Sodium [cytosol] + Sulfate [cytosol]
   Genes: k141_51_38

166. Sucrose transport via PEP:Pyr  (periplasm) (SUCptspp)
   Phosphoenolpyruvate [cytosol] + Sucrose [periplasm] => Pyruvate [cytosol] + Sucrose 6-phosphate [cytosol]
   Genes: k141_116_42

167. D-tartrate transport via proton symport (3 H) (periplasm) (TARTt2_3pp)
   3 H+ [periplasm] + D-tartrate [periplasm] => 3 H+ [cytosol] + D-tartrate [cytosol]
   Genes: k141_67_7

168. Thymidine transport in via proton symport (periplasm) (THMDt2pp)
   H+ [periplasm] + Thymidine [periplasm] => H+ [cytosol] + Thymidine [cytosol]
   Genes: k141_132_56

169. L-threonine transport via ABC system (periplasm) (THRabcpp)
   ATP [cytosol] + H2O [cytosol] + L-Threonine [periplasm] => ADP [cytosol] + H+ [cytosol] + Phosphate [cytosol] + L-Threonine [cytosol]
   Genes: k141_73_6 or (k141_51_14 and k141_73_6)

170. Trinitrotoluene transport via diffusion  periplasm to cytosol  irreversible (TNTtpp)
   2 4 6 Trinitrotoluene [periplasm] => 2 4 6 Trinitrotoluene [cytosol]

171. Toluene transport via diffusion (TOLtpp)
   Toluene [periplasm] => Toluene [cytosol]

172. Trehalose transport via PEP:Pyr PTS (periplasm) (TREptspp), EC 2.7.1.69
   Phosphoenolpyruvate [cytosol] + Trehalose [periplasm] => Pyruvate [cytosol] + Alpha,alpha'-Trehalose 6-phosphate [cytosol]
   Genes: k141_116_42

173. Tetracycline transport (TTRCYCt2pp)
   H+ [periplasm] + Tetracycline [periplasm] => H+ [cytosol] + Tetracycline [cytosol]

174. Uric acid transporter (URATEtpp)
   H+ [periplasm] + Urate [periplasm] => H+ [cytosol] + Urate [cytosol]
   Genes: k141_121_26

175. Uracil transport in via proton symport (periplasm) (URAt2pp)
   H+ [periplasm] + Uracil [periplasm] => H+ [cytosol] + Uracil [cytosol]
   Genes: k141_121_26 or k141_30_45

176. Urea transport via facilitate diffusion (periplasm) (UREAtpp)
   Urea [periplasm] <=> Urea [cytosol]
   Genes: k141_101_5

177. Uridine transport in via proton symport (periplasm) (URIt2pp)
   H+ [periplasm] + Uridine [periplasm] => H+ [cytosol] + Uridine [cytosol]
   Genes: k141_132_56

178. L-valine transport via ABC system (periplasm) (VALabcpp)
   ATP [cytosol] + H2O [cytosol] + L-Valine [periplasm] => ADP [cytosol] + H+ [cytosol] + Phosphate [cytosol] + L-Valine [cytosol]
   Genes: k141_129_62 or k141_73_6 or (k141_51_14 and k141_73_6) or (k141_56_153 and k141_73_6)

179. Xanthine transport in via proton symport (periplasm) (XANt2pp)
   H+ [periplasm] + Xanthine [periplasm] => H+ [cytosol] + Xanthine [cytosol]
   Genes: k141_121_26 or k141_30_45

180. Xanthosine transport via proton symport (periplasm) (XTSNt2rpp)
   H+ [periplasm] + Xanthosine [periplasm] => H+ [cytosol] + Xanthosine [cytosol]
   Genes: k141_132_56

181. D-xylose transport in via proton symport (periplasm) (XYLt2pp)
   H+ [periplasm] + D-Xylose [periplasm] => H+ [cytosol] + D-Xylose [cytosol]
   Genes: k141_132_120 or k141_43_283

182. 4-hydroxybenzoate transport out via antiporter (4HBZt3pp)
   4-Hydroxybenzoate [cytosol] + H+ [periplasm] => 4-Hydroxybenzoate [periplasm] + H+ [cytosol]
   Genes: k141_9_59

183. UHBZ1t LPAREN pp RPAREN (UHBZ1t_pp)
   4-Hydroxybenzoate [periplasm] + H+ [periplasm] => 4-Hydroxybenzoate [cytosol] + H+ [cytosol]

184. Autoinducer-2 ABC transporter (AI2abcpp)
   ATP [cytosol] + H2O [cytosol] + (2R,4S)-2-methyl-2,3,3,4-tetrahydroxytetrahydrofuran [periplasm] => ADP [cytosol] + H+ [cytosol] + (2R,4S)-2-methyl-2,3,3,4-tetrahydroxytetrahydrofuran [cytosol] + Phosphate [cytosol]
   Genes: k141_51_14

185. Quorum signal AI-2 exporter (AI2tpp)
   (2R,4S)-2-methyl-2,3,3,4-tetrahydroxytetrahydrofuran [cytosol] => (2R,4S)-2-methyl-2,3,3,4-tetrahydroxytetrahydrofuran [periplasm]

186. L-arabinose transport via ABC system (periplasm) (ARBabcpp), EC 3.6.3.17
   L-Arabinose [periplasm] + ATP [cytosol] + H2O [cytosol] => ADP [cytosol] + L-Arabinose [cytosol] + H+ [cytosol] + Phosphate [cytosol]
   Genes: k141_105_18 or k141_26_154

187. L-arabinose transport via proton antiport (periplasm) (ARBt3ipp)
   L-Arabinose [cytosol] + H+ [periplasm] => L-Arabinose [periplasm] + H+ [cytosol]
   Genes: k141_85_19

188. L-arabinose transport via proton symport (periplasm) (ARBt2rpp)
   L-Arabinose [periplasm] + H+ [periplasm] => L-Arabinose [cytosol] + H+ [cytosol]
   Genes: k141_94_104

189. Arsenate reversible transport via symport (periplasm) (ASO4rt2rpp)
   Arsenate [periplasm] + H+ [periplasm] => Arsenate [cytosol] + H+ [cytosol]
   Genes: k141_11_34

190. Arsenate transporter via sodium antiport (periplasm) (ASO4t4pp)
   Arsenate [cytosol] + Sodium [periplasm] => Arsenate [periplasm] + Sodium [cytosol]
   Genes: k141_43_274

191. Cadmium (Cd+2) transport out via proton antiport (periplasm) (CD2t4pp)
   Cadmium [cytosol] + H+ [periplasm] + Potassium [periplasm] => Cadmium [periplasm] + H+ [cytosol] + Potassium [cytosol]
   Genes: k141_95_109 or (k141_26_158 and k141_30_39)

192. Ammonium transport out via K+ antiport (periplasm) (NH4t4pp)
   Potassium [cytosol] + Ammonium [periplasm] => Potassium [periplasm] + Ammonium [cytosol]
   Genes: k141_51_33

193. Cobalt transport out via proton antiporter (periplasm) (COBALTt4pp)
   Co2+ [cytosol] + H+ [periplasm] + Potassium [periplasm] => Co2+ [periplasm] + H+ [cytosol] + Potassium [cytosol]
   Genes: k141_95_109 or (k141_26_158 and k141_30_39)

194. Iron(II) transport out via antiport (periplasm) (FE2t4pp)
   Fe2+ [cytosol] + H+ [periplasm] + Potassium [periplasm] => Fe2+ [periplasm] + H+ [cytosol] + Potassium [cytosol]
   Genes: k141_95_109 or (k141_26_158 and k141_30_39)

195. Iron (II) transport via ABC system (GTP) (periplasm) (FE2Gabcpp)
   Fe2+ [periplasm] + GTP [cytosol] + H2O [cytosol] => Fe2+ [cytosol] + GDP [cytosol] + H+ [cytosol] + Phosphate [cytosol]
   Genes: k141_127_130

196. H+/K+ gastric/non-gastric P-ATPase and ABC ATPase (periplasm) (HKtpp), EC 3.6.3.10, 3.6.3.12
   ATP [cytosol] + H2O [cytosol] + Potassium [periplasm] => ADP [cytosol] + H+ [periplasm] + Potassium [cytosol] + Phosphate [cytosol]
   Genes: k141_70_1 and k141_70_2 and k141_70_3

197. Nickel transport out via antiport (periplasm) (NI2t4pp)
   H+ [periplasm] + Potassium [periplasm] + Nickel [cytosol] => H+ [cytosol] + Potassium [cytosol] + Nickel [periplasm]
   Genes: k141_95_109 or (k141_26_158 and k141_30_39)

198. Zinc transport out via antiport (periplasm) (ZN2t4pp)
   H+ [periplasm] + Potassium [periplasm] + Zinc [cytosol] => H+ [cytosol] + Potassium [cytosol] + Zinc [periplasm]
   Genes: k141_95_109 or (k141_26_158 and k141_30_39)

199. D-carnitine transport via ABC system (periplasm) (CRNDabcpp)
   ATP [cytosol] + D-Carnitine [periplasm] + H2O [cytosol] => ADP [cytosol] + D-Carnitine [cytosol] + H+ [cytosol] + Phosphate [cytosol]
   Genes: (k141_55_5 and k141_55_6) or (k141_55_5 and k141_55_6 and k141_55_7)

200. L-carnitine/D-carnitine antiporter (periplasm) (CRNt8pp)
   D-Carnitine [cytosol] + L-Carnitine [periplasm] => D-Carnitine [periplasm] + L-Carnitine [cytosol]

201. Chromate transport via ABC system (periplasm) (CRO4abcpp)
   ATP [cytosol] + Chromate [periplasm] + H2O [cytosol] => ADP [cytosol] + Chromate [cytosol] + H+ [cytosol] + Phosphate [cytosol]
   Genes: k141_73_8

202. Chromate transport out via proton antiport (cytoplasm to periplasm) (CRO4t3pp)
   Chromate [cytosol] + H+ [periplasm] => Chromate [periplasm] + H+ [cytosol]
   Genes: k141_145_10

203. L-cysteine export via ABC system (cytoplasm to periplasm) (CYSabc2pp), EC 3.6.3.21
   ATP [cytosol] + L-Cysteine [cytosol] + H2O [cytosol] => ADP [cytosol] + L-Cysteine [periplasm] + H+ [cytosol] + Phosphate [cytosol]
   Genes: k141_110_32 or k141_132_14 or (k141_110_32 and k141_15_23) or (k141_132_14 and k141_15_23) or (k141_15_23 and k141_9_1)

204. L-cysteine uptake via ABC system (periplasm) (CYSabcpp), EC 3.6.3.21
   ATP [cytosol] + L-Cysteine [periplasm] + H2O [cytosol] => ADP [cytosol] + L-Cysteine [cytosol] + H+ [cytosol] + Phosphate [cytosol]
   Genes: k141_110_11

205. D-arabinose transport via ABC system (periplasm) (DARBabcpp)
   D Arabinose [periplasm] + ATP [cytosol] + H2O [cytosol] => ADP [cytosol] + D Arabinose [cytosol] + H+ [cytosol] + Phosphate [cytosol]
   Genes: k141_105_18

206. D-arabinose transport via proton antiport (periplasm) (DARBt3ipp)
   D Arabinose [cytosol] + H+ [periplasm] => D Arabinose [periplasm] + H+ [cytosol]
   Genes: k141_85_19

207. D-arabinose transport via proton symport (periplasm) (DARBt2rpp)
   D Arabinose [periplasm] + H+ [periplasm] => D Arabinose [cytosol] + H+ [cytosol]
   Genes: k141_94_104

208. Glycine betaine transport via ABC system (periplasm) (GLYBabcpp)
   ATP [cytosol] + Glycine betaine [periplasm] + H2O [cytosol] => ADP [cytosol] + Glycine betaine [cytosol] + H+ [cytosol] + Phosphate [cytosol]
   Genes: k141_55_5 or (k141_55_5 and k141_55_6) or (k141_55_5 and k141_55_6 and k141_55_7)

209. Glycine betaine transport via proton antiport (periplasm) (GLYBt3pp)
   Glycine betaine [cytosol] + H+ [periplasm] => Glycine betaine [periplasm] + H+ [cytosol]

210. Glycine transport in via sodium symport (periplasm) (GLYt4pp)
   Glycine [periplasm] + Sodium [periplasm] => Glycine [cytosol] + Sodium [cytosol]
   Genes: k141_121_29

211. Glycine transport via facillitated diffusion (GLYtpp)
   Glycine [cytosol] <=> Glycine [periplasm]
   Genes: k141_101_5

212. Glutathione export via ABC system (cytoplasm to periplasm) (GTHRDabc2pp)
   ATP [cytosol] + Reduced glutathione [cytosol] + H2O [cytosol] => ADP [cytosol] + Reduced glutathione [periplasm] + H+ [cytosol] + Phosphate [cytosol]
   Genes: k141_110_32 or k141_132_14 or (k141_110_32 and k141_15_23) or (k141_132_14 and k141_15_23) or (k141_15_23 and k141_9_1)

213. Reduced glutathione via ABC system (periplasm) (GTHRDabcpp)
   ATP [cytosol] + Reduced glutathione [periplasm] + H2O [cytosol] => ADP [cytosol] + Reduced glutathione [cytosol] + H+ [cytosol] + Phosphate [cytosol]
   Genes: k141_21_2

214. L-lysine transport via ABC system (periplasm) (LYSabcpp), EC 3.6.3.21
   ATP [cytosol] + H2O [cytosol] + L-Lysine [periplasm] => ADP [cytosol] + H+ [cytosol] + L-Lysine [cytosol] + Phosphate [cytosol]
   Genes: k141_110_11 or k141_73_8

215. L-lysine transport out via proton antiport (cytoplasm to periplasm) (LYSt3pp)
   H+ [periplasm] + L-Lysine [cytosol] => H+ [cytosol] + L-Lysine [periplasm]
   Genes: k141_30_81

216. Melibiose transport in via symport (periplasm) (MELIBt2pp)
   H+ [periplasm] + Melibiose [periplasm] => H+ [cytosol] + Melibiose [cytosol]

217. Melibiose transport in via antiport (periplasm) (MELIBt3ipp)
   H+ [periplasm] + Melibiose [cytosol] => H+ [cytosol] + Melibiose [periplasm]
   Genes: k141_85_19

218. Manganese transport in via permease (no H+) (MN2tipp)
   Manganese [cytosol] => Manganese [periplasm]
   Genes: k141_134_176

219. Manganese (Mn+2) transport in via proton symport (periplasm) (MNt2pp)
   H+ [periplasm] + Manganese [periplasm] => H+ [cytosol] + Manganese [cytosol]
   Genes: k141_116_59 or k141_75_14

220. Protoheme transport via ABC system  periplasm to cytosol (PHEME2abcpp)
   ATP [cytosol] + H2O [cytosol] + Protoheme [periplasm] => ADP [cytosol] + H+ [cytosol] + Protoheme [cytosol] + Phosphate [cytosol]
   Genes: k141_26_217 and k141_56_100

221. Protoheme transport via ABC system (periplasm) (PHEMEabcpp), EC 3.6.3.41
   ATP [cytosol] + H2O [cytosol] + Protoheme [cytosol] => ADP [cytosol] + H+ [cytosol] + Protoheme [periplasm] + Phosphate [cytosol]
   Genes: k141_21_2

222. Spermidine transport via ABC system (periplasm) (SPMDabcpp), EC 3.6.3.31
   ATP [cytosol] + H2O [cytosol] + Spermidine [periplasm] => ADP [cytosol] + H+ [cytosol] + Phosphate [cytosol] + Spermidine [cytosol]
   Genes: k141_9_16 or (k141_9_16 and k141_9_17) or (k141_9_16 and k141_9_18) or (k141_9_16 and k141_9_17 and k141_9_18)

223. Spermidine transport out via proton antiport (periplasm) (SPMDt3pp)
   H+ [periplasm] + Spermidine [cytosol] => H+ [cytosol] + Spermidine [periplasm]